Lactobacillus reuteri strain An166 (Tjmoutinho/Lactobacillus): Peptidoglycan biosynthesis
Organism: Limosilactobacillus reuteri
7 reactions and 4 genes.
The model file names no subsystems; reactions are grouped by the subsystem or pathway that their identifiers have in BiGG, VMH, KEGG or MetaCyc, so a group may be only a fragment of its pathway.

- ATP + L-Lysine + UDP-N-acetylmuramoyl-L-alanyl-D-glutamate ⇌ ADP + Phosphate + H+ + UDP-N-acetylmuramoyl-L-alanyl-D-glutamyl-L-lysine in the cytosol. UDP-N-acetylmuramoyl-L-alanyl-D-glutamate:L-lysine gamma-ligase (ADP-forming) (EC 6.3.2.7), encoded by 1598_._313_._peg_._2265.
- H2O + Bactoprenyl diphosphate → Phosphate + 2 H+ + Undecaprenylphosphate in the cytosol. Undecaprenyl-diphosphate phosphohydrolase (EC 3.6.1.27), no gene assigned.
- Undecaprenylphosphate + UDPMurAc(oyl-L-Ala-D-gamma-Glu-L-Lys-D-Ala-D-Ala) ⇌ UMP + MurAc(oyl-L-Ala-D-gamma-Glu-L-Lys-D-Ala-D-Ala)-diphospho- undecaprenol in the cytosol. UDPMurAc(oyl-L-Ala-D-gamma-Glu-L-Lys-D-Ala-D-Ala):undecaprenyl-phosphate phospho-N-acetylmuramoyl-pentapeptide-transferase (EC 2.7.8.13), encoded by 1598_._313_._peg_._1697.
- Undecaprenylphosphate + UDP-N-acetylmuramoyl-L-alanyl-D-glutamyl-6-carboxy-L-lysyl-D-alanyl- D-alanine ⇌ UMP + Undecaprenyl-diphospho-N-acetylmuramoyl-L-alanyl-D-glutamyl-meso-2-6-diaminopimeloyl-D-alanyl-D-alanine in the cytosol. UDP-N-acetylmuramoyl-L-alanyl-gamma-D-glutamyl-meso-2,6-diaminopimeloyl-D-alanyl-D-alanine:undecaprenyl-phosphate phospho-N-acetylmuramoyl-pentapeptide-transferase (EC 2.7.8.13), encoded by 1598_._313_._peg_._1697.
- UDP-N-acetylglucosamine + Undecaprenyl-diphospho-N-acetylmuramoyl-L-alanyl-D-glutamyl-meso-2-6-diaminopimeloyl-D-alanyl-D-alanine ⇌ UDP + Undecaprenyl-diphospho-N-acetylmuramoyl--N-acetylglucosamine-L-ala-D-glu-meso-2-6-diaminopimeloyl-D-ala-D-ala in the cytosol. UDP-N-acetyl-D-glucosamine:undecaprenyl-diphospho-N-acetylmuramoyl-L-alanyl-gamma-D-glutamyl-meso-2,6-diaminopimeloyl-D-alanyl-D-alanine 4-beta-N-acetylglucosaminlytransferase (EC 2.4.1.227), encoded by 1598_._313_._peg_._1699.
- UDP-N-acetylglucosamine + MurAc(oyl-L-Ala-D-gamma-Glu-L-Lys-D-Ala-D-Ala)-diphospho- undecaprenol ⇌ UDP + Undecaprenyl-diphospho-N-acetylmuramoyl-(N-acetylglucosamine)-L-alanyl-gamma-D-glutamyl-L-lysyl-D-alanyl-D-alanine in the cytosol. UDP-N-acetyl-D-glucosamine:N-acetyl-alpha-D-muramyl(oyl-L-Ala-gamma-D-Glu-L-Lys-D-Ala-D-Ala)-diphosphoundecaprenol 4-beta-N-acetylglucosaminlytransferase (EC 2.4.1.227), encoded by 1598_._313_._peg_._1699.
- ATP + NH3 + Undecaprenyl-diphospho-N-acetylmuramoyl-(N-acetylglucosamine)-L-alanyl-gamma-D-glutamyl-L-lysyl-D-alanyl-D-alanine → ADP + Phosphate + H+ + Undecaprenyl-diphospho-N-acetylmuramoyl-(N-acetylglucosamine)-L-alanyl-D-isoglutaminyl-L-lysyl-D-alanyl-D-alanine in the cytosol. Undecaprenyl-diphospho-N-acetylmuramoyl-(N-acetylglucosamine)-L-alanyl-gamma-D-glutamyl-L-lysyl-D-alanyl-D-alanine:ammonia ligase (ADP-forming) (EC 6.3.5.-), encoded by 1598_._313_._peg_._2258.